Leaf129 (apachecolab/GEM-Generation-Pipeline): Glutamate metabolism
Organism: an organism or community that the file does not name
11 reactions and 19 genes.

1. Glutamate racemase, EC 5.1.1.3
   D-Glutamate <-> L-Glutamate  (cytosol)
   Genes: WP_049861190.1

2. L-alanine transaminase, EC 2.6.1.2
   2-Oxoglutarate + L-Alanine <-> L-Glutamate + Pyruvate  (cytosol)
   Genes: WP_056843477.1 or WP_056843680.1 or WP_056844972.1 or WP_056845252.1

3. Glutamate dehydrogenase  NAD, EC 1.4.1.2, 1.4.1.3, 1.4.1.4
   L-Glutamate + H_2O + NAD+ <-> 2-Oxoglutarate + H+ + NADH + Ammonium  (cytosol)
   Genes: WP_056843214.1

4. 4-aminobutyrate transaminase, EC 2.6.1.19
   4-Aminobutanoate + 2-Oxoglutarate -> L-Glutamate + Succinic semialdehyde  (cytosol)
   Genes: WP_043191825.1 or WP_056844545.1

5. Glutamine synthetase, EC 6.3.1.2
   ATP + L-Glutamate + Ammonium -> ADP + L-Glutamine + H+ + Phosphate  (cytosol)

6. Glutaminase, EC 1.4.1.13, 1.4.7.1, 3.5.1.2, 3.5.1.38, 4.3.3.6, 6.3.4.2, 6.3.5.2, 6.3.5.4, 6.3.5.5
   L-Glutamine + H_2O -> L-Glutamate + Ammonium  (cytosol)
   Genes: WP_049859512.1

7. Glutamate synthase (NADPH), EC 1.4.1.13
   2-Oxoglutarate + L-Glutamine + H+ + NADPH -> 2 L-Glutamate + NADP+  (cytosol)
   Genes: WP_056844038.1 or WP_056844137.1 or (WP_049861772.1 and WP_049861773.1)

8. Succinate-semialdehyde dehydrogenase (NADP), EC 1.2.1.16, 1.2.1.79
   H_2O + NADP+ + Succinic semialdehyde -> 2 H+ + NADPH + Succinate  (cytosol)
   Genes: WP_056842302.1 or WP_056844543.1 or WP_056844550.1 or WP_056844575.1

9. Glutathione oxidoreductase, EC 1.8.1.7
   Oxidized glutathione + H+ + NADPH <-> 2 Reduced glutathione + NADP+  (cytosol)
   Genes: WP_056842825.1

10. 1-pyrroline-5-carboxylate dehydrogenase, EC 1.2.1.88, 1.5.1.12
   1-Pyrroline-5-carboxylate + 2 H_2O + NAD+ -> L-Glutamate + H+ + NADH  (cytosol)
   Genes: WP_056844637.1

11. PUTA3, EC 1.2.1.88, 1.5.1.12
   L-Glutamate 5-semialdehyde + H_2O + NAD+ -> L-Glutamate + 2 H+ + NADH  (cytosol)
   Genes: WP_056844637.1

Genes: WP_043191825.1, WP_056844545.1, WP_056843477.1, WP_056843680.1, WP_056844972.1, WP_056845252.1, WP_056843214.1, WP_049859512.1, WP_049861190.1, WP_056844038.1, WP_056844137.1, WP_049861772.1, WP_049861773.1, WP_056842825.1, WP_056844637.1, WP_056842302.1, WP_056844543.1, WP_056844550.1, WP_056844575.1